SRR9219977.asm1 (Gibbons-Lab/2021_microbiome_course_data): Fructose and mannose metabolism
Organism: an organism or community that the file does not name
5 reactions and 4 genes.
The model file names no subsystems; reactions are grouped by the subsystem or pathway that their identifiers have in BiGG, VMH, KEGG or MetaCyc, so a group may be only a fragment of its pathway.

- ATP + Beta D-Galactose → ADP + D-Galactose 6-phosphate + H+ in the cytosol. A6PAG2, no gene assigned.
- ATP + Beta-D-fructose → ADP + D-Fructose 6-phosphate + H+ in the cytosol. ABFPT2, no gene assigned.
- D-Fructose 1-phosphate ⇌ Dihydroxyacetone phosphate + D-Glyceraldehyde in the cytosol. D Fructose 1 phosphate D glyceraldehyde 3 phosphate lyase (EC 4.1.2.13), encoded by k141_277_75. Rhea 30851, 30852; KEGG R02568; MetaNetX MNXR99460.
- GTP + H+ + D-Mannose 1-phosphate → GDP-D-mannose + Diphosphate in the cytosol. Mannose 1 phosphate guanylyltransferase (EC 2.7.7.13), encoded by k141_114_282. Rhea 15229, 15230; KEGG R00885; MetaNetX MNXR101375.
- NAD+ + D-Sorbitol → D-Fructose + H+ + NADH in the cytosol. D sorbitol dehydrogenase  D fructose producing (EC 1.1.1.14, 1.1.1.15), encoded by k141_114_382 or k141_448_172. Rhea 33031, 33032; KEGG R00875; MetaNetX MNXR104283.